A KEGG organism pathway
Organism: Brevundimonas fontaquae (Prokaryotes > Bacteria > Alphaproteobacteria > Brevundimonas)
Genes are placed on KEGG's reference pathway by orthology. The organism may not use every step.
Only part of this genome's gene assignments is listed here.

Reaction sequence 1 (genes listed for only part of it)
Step 1: Sulfate => Adenylyl sulfate. ATP + Sulfate <=> Diphosphate + Adenylyl sulfate (R00529, EC 2.7.7.4). Catalysed by bifunctional enzyme CysN/CysC: cysN (JX001_00085); sulfate adenylyltransferase subunit 2: cysD (JX001_00080).
Step 2: Adenylyl sulfate => 3'-Phosphoadenylyl sulfate. ATP + Adenylyl sulfate <=> ADP + 3'-Phosphoadenylyl sulfate (R00509, EC 2.7.1.25). Catalysed by bifunctional enzyme CysN/CysC: cysN.
Step 3: 3'-Phosphoadenylyl sulfate => Sulfite. Reaction R02021.
Step 4: Sulfite => Hydrogen sulfide. Reaction R00858 or R00859.

Further reactions
Thiosulfate => Sulfate. Thiosulfate + 5 H2O + 8 Ferricytochrome c <=> 2 Sulfate + 8 Ferrocytochrome c + 10 H+ (R10151). Catalysed by S-sulfosulfanyl-L-cysteine sulfohydrolase: JX001_05090.
Hydrogen sulfide => L-Cysteine. O-Acetyl-L-serine + Hydrogen sulfide <=> L-Cysteine + Acetate (R00897, EC 2.5.1.47). Catalysed by cysteine synthase: JX001_06890.

Name of this pathway: Sulfur cycle - Brevundimonas fontaquae
KEGG pathway bfq01320
Class: Pathway map

Modules complete in this genome
Cysteine biosynthesis, serine => cysteine (M00021)
Assimilatory sulfate reduction, sulfate => H2S (M00176)
